One subsystem of bin_026 (David-Lee86/min-com-choc), a genome-scale metabolic model of an organism or community that the file does not name: 3 reactions and 16 genes.

1. RXN-18596
   ATP + D-threonate -> ADP + 4-phospho-D-threonate + H+  (cytosol)
   Genes: (bin_026_contig84_12483_12713_-) or (bin_026_contig84_11655_11828_-) or (bin_026_contig240_16614_17609_-) or (bin_026_contig253_16957_17970_-) or (bin_026_contig84_12059_12259_-) or (bin_026_contig84_11428_11637_-) or (bin_026_contig240_16414_16599_-) or (bin_026_contig84_12326_12472_-) or (bin_026_contig240_17618_17743_-) or (bin_026_contig84_12695_13024_-)

2. RXN-18599
   4-phospho-D-threonate + NAD+ -> 3-dehydro-4-phospho-L-erythronate + NADH + H+  (cytosol)

3. RXN-18588
   3-dehydro-4-phospho-L-erythronate + H+ -> glycerone phosphate + CO2  (cytosol)
   Genes: (bin_026_contig52_1440_2087_+) or (bin_026_contig253_16101_16709_-) or (bin_026_contig322_14889_15254_-) or (bin_026_contig29_3933_4085_+) or (bin_026_contig322_15175_15507_-) or (bin_026_contig29_4172_4546_+)

Subsystem: D-threonate degradation